Model Exported from COBRA Toolbox (emilpaulitz/PCM): Galactose metabolism
Organism: Arabidopsis thaliana
7 reactions and 9 genes.

- H2O, water + 3-beta-D-Galactosyl-sn-glycerol => Glycerol + D-Galactose in the chloroplast. galactosylglycerol galactohydrolase (EC 3.2.1.22), no gene assigned. Evidence and GPR from Uniprot or BRENDA
- D-Galactose <=> alpha-D-Galactose in the chloroplast. D-galactose 1-epimerase; (EC 5.1.3.3), encoded by unknown gene. Unclear enzyme, but required to connect metabolism
- Adenosine 5-triphosphate + H+, proton + alpha-D-Galactose <=> Adenosine 5-diphosphate + alpha-D-Galactose 1-phosphate in the chloroplast. ATP:alpha-D-galactose 1-phosphotransferase (EC 2.7.1.6), encoded by Potri.008G102800 or Potri.010G148100. Evidence and GPR from Uniprot or BRENDA
- UDP-Glucose + alpha-D-Galactose 1-phosphate <=> UDP-alpha-D-galactose + 2 H+, proton + Glucose 1-phosphate in the chloroplast. UDP-glucose:alpha-D-galactose-1-phosphate uridylyltransferase (EC 2.7.7.12), no gene assigned. Evidence and GPR from Uniprot or BRENDA
- Uridine triphosphate + alpha-D-Galactose 1-phosphate <=> Diphosphate, Pyrophosphate + UDP-alpha-D-galactose + H+, proton in the chloroplast. UTP:alpha-D-galactose-1-phosphate uridylyltransferase (EC 2.7.7.10, 2.7.7.64), encoded by Potri.002G077400 or Potri.005G183200 or Potri.019G034400 or Potri.006G233200. Evidence and GPR from Uniprot or BRENDA
- 2 H+, proton + Glucose 1-phosphate <=> alpha-D-Glucose 6-phosphate in the chloroplast. alpha-D-Glucose 1-phosphate 1,6-phosphomutase (EC 5.4.2.2), encoded by LOC116247917 or lcl_NC_045139.1_prot_XP_031476228.1_3477 or lcl_NC_045139.1_prot_XP_049931925.1_3478.
- H2O, water + Sucrose => Glucose + D-Fructose in the chloroplast. sucrose glucohydrolase (EC 3.2.1.10, 3.2.1.20, 3.2.1.26, 3.2.1.48), no gene assigned. Evidence and GPR from Uniprot or BRENDA